Gut microbiome atlas model msp_0172: Butanoate metabolism
Organism: Ruthenibacterium lactatiformans (metagenomic species pangenome msp_0172)
9 reactions.
The model file names no subsystems; reactions are grouped by the subsystem or pathway that their identifiers have in BiGG, VMH, KEGG or MetaCyc, so a group may be only a fragment of its pathway.

reaction | equation | compartment | EC | gene rule | PMID
rxn00869: butyraldehyde:NAD+ oxidoreductase (CoA-acetylating) | NAD + CoA + Butanal -> NADH + H+ + Butyryl-CoA | cytosol | 1.2.1.10, 1.2.1.57 | - | -
rxn00875: Butanoyl-CoA:acetate CoA-transferase | Acetate + Butyryl-CoA -> Acetyl-CoA + Butyrate | cytosol | 2.8.3.8 | - | -
rxn02810: (E)-Glutaconate CoA-transferase | Acetyl-CoA + 2-Hydroxyglutarate <-> Acetate + 2-Hydroxyglutaryl-CoA | cytosol | 2.8.3.12 | - | -
rxn02768 | H2O + Glutaconyl-1-CoA <-> 2-Hydroxyglutaryl-CoA | cytosol | 4.2.1.- | - | -
rxn01685: Acetoin:NAD+ oxidoreductase | NADH + H+ + DTYL -> NAD + ACTN | cytosol | 1.1.1.5, 1.1.1.4 | - | -
rxn01686: (S,S)-Butane-2,3-diol:NAD+ oxidoreductase | NADH + H+ + ACTN -> NAD + (S,S)-2,3-Butanediol | cytosol | 1.1.1.76 | - | -
rxn02527 | NADH + H+ + Butanal -> NAD + n-Butanol | cytosol | 1.1.1.- | - | -
rxn02528 | NADPH + H+ + Butanal <-> NADP + n-Butanol | cytosol | 1.1.1.- | - | -
rxn03468: 3-Butyn-1-al:NAD+ oxidoreductase | H2O + NAD + 3-Butyn-1-al -> NADH + 2 H+ + 3-Butynoate | cytosol | 1.2.1.3 | - | -